EMBL GEMs Nevskia ramosa DSM 11499: Cell Envelope Biosynthesis
Organism: Nevskia ramosa DSM 11499
123 reactions and 50 genes.
The model file names no subsystems; reactions are grouped by the subsystem or pathway that their identifiers have in BiGG, VMH, KEGG or MetaCyc, so a group may be only a fragment of its pathway.

reaction | equation | compartment | EC | gene rule | PMID
3OAR40: 3-oxoacyl-[acyl-carrier-protein] reductase (n-C4:0) | Acetoacetyl-ACP + H+ + NADPH <-> (3R)-3-Hydroxyacyl-[acyl-carrier protein] + NADP+ | cytosol | 1.1.1.100 | WP_022975208.1 or WP_022975904.1 or WP_022976102.1 or WP_022977354.1 or WP_022977521.1 or WP_084711610.1 | -
3HAD40: 3-hydroxyacyl-[acyl-carrier-protein] dehydratase (n-C4:0) | (3R)-3-Hydroxyacyl-[acyl-carrier protein] -> But-2-enoyl-[acyl-carrier protein] + H2O | cytosol | 4.2.1.58 | WP_022975361.1 | -
EAR40x: Enoyl-[acyl-carrier-protein] reductase (NADH) (n-C4:0) | But-2-enoyl-[acyl-carrier protein] + H+ + NADH -> Butyryl-ACP (n-C4:0ACP) + NAD+ | cytosol | 2.3.1.- | WP_022977092.1 | -
3OAS60: 3-oxoacyl-[acyl-carrier-protein] synthase (n-C6:0) | Butyryl-ACP (n-C4:0ACP) + H+ + Malonyl-[acyl-carrier protein] -> 3-Oxohexanoyl-[acyl-carrier protein] + Acyl carrier protein + CO2 | cytosol | 2.3.1.86 | WP_022975086.1 or WP_022975906.1 | -
3OAR60: 3-oxoacyl-[acyl-carrier-protein] reductase (n-C6:0) | 3-Oxohexanoyl-[acyl-carrier protein] + H+ + NADPH <-> (R)-3-Hydroxyhexanoyl-[acyl-carrier protein] + NADP+ | cytosol | 2.3.1.86 | WP_022975208.1 or WP_022975904.1 or WP_022976102.1 or WP_022977354.1 or WP_022977521.1 or WP_084711610.1 | -
3HAD60: 3-hydroxyacyl-[acyl-carrier-protein] dehydratase (n-C6:0) | (R)-3-Hydroxyhexanoyl-[acyl-carrier protein] -> H2O + Trans-Hex-2-enoyl-[acyl-carrier protein] | cytosol | 4.2.1.59 | WP_022975361.1 | -
EAR60x: Enoyl-[acyl-carrier-protein] reductase (NADH) (n-C6:0) | H+ + NADH + Trans-Hex-2-enoyl-[acyl-carrier protein] -> Hexanoyl-ACP (n-C6:0ACP) + NAD+ | cytosol | 2.3.1.- | WP_022977092.1 | -
3OAS80: 3-oxoacyl-[acyl-carrier-protein] synthase (n-C8:0) | H+ + Hexanoyl-ACP (n-C6:0ACP) + Malonyl-[acyl-carrier protein] -> 3-Oxooctanoyl-[acyl-carrier protein] + Acyl carrier protein + CO2 | cytosol | 2.3.1.86 | WP_022975086.1 or WP_022975906.1 | -
3OAR80: 3-oxoacyl-[acyl-carrier-protein] reductase (n-C8:0) | 3-Oxooctanoyl-[acyl-carrier protein] + H+ + NADPH <-> (R)-3-Hydroxyoctanoyl-[acyl-carrier protein] + NADP+ | cytosol | 2.3.1.86 | WP_022975208.1 or WP_022975904.1 or WP_022976102.1 or WP_022977354.1 or WP_022977521.1 or WP_084711610.1 | -
3HAD80: 3-hydroxyacyl-[acyl-carrier-protein] dehydratase (n-C8:0) | (R)-3-Hydroxyoctanoyl-[acyl-carrier protein] -> H2O + Trans-Oct-2-enoyl-[acyl-carrier protein] | cytosol | 4.2.1.59 | WP_022975361.1 | -
EAR80x: Enoyl-[acyl-carrier-protein] reductase (NADH) (n-C8:0) | H+ + NADH + Trans-Oct-2-enoyl-[acyl-carrier protein] -> NAD+ + Octanoyl-ACP (n-C8:0ACP) | cytosol | 2.3.1.- | WP_022977092.1 | -
3OAS100: 3-oxoacyl-[acyl-carrier-protein] synthase (n-C10:0) | H+ + Malonyl-[acyl-carrier protein] + Octanoyl-ACP (n-C8:0ACP) -> 3-Oxodecanoyl-[acyl-carrier protein] + Acyl carrier protein + CO2 | cytosol | 2.3.1.86 | WP_022975086.1 or WP_022975906.1 | -
3OAR100: 3-oxoacyl-[acyl-carrier-protein] reductase (n-C10:0) | 3-Oxodecanoyl-[acyl-carrier protein] + H+ + NADPH <-> (R)-3-Hydroxydecanoyl-[acyl-carrier protein] + NADP+ | cytosol | 2.3.1.86 | WP_022975208.1 or WP_022975904.1 or WP_022976102.1 or WP_022977354.1 or WP_022977521.1 or WP_084711610.1 | -
3HAD100: 3-hydroxyacyl-[acyl-carrier-protein] dehydratase (n-C10:0) | (R)-3-Hydroxydecanoyl-[acyl-carrier protein] -> H2O + Trans-Dec-2-enoyl-[acyl-carrier protein] | cytosol | 4.2.1.59 | WP_022975361.1 | -
EAR100x: Enoyl-[acyl-carrier-protein] reductase (NADH) (n-C10:0) | H+ + NADH + Trans-Dec-2-enoyl-[acyl-carrier protein] -> Decanoyl-ACP (n-C10:0ACP) + NAD+ | cytosol | 2.3.1.- | WP_022977092.1 | -
3OAS120: 3-oxoacyl-[acyl-carrier-protein] synthase (n-C12:0) | Decanoyl-ACP (n-C10:0ACP) + H+ + Malonyl-[acyl-carrier protein] -> 3-Oxododecanoyl-[acyl-carrier protein] + Acyl carrier protein + CO2 | cytosol | 2.3.1.86 | WP_022975086.1 or WP_022975906.1 | -
3OAR120: 3-oxoacyl-[acyl-carrier-protein] reductase (n-C12:0) | 3-Oxododecanoyl-[acyl-carrier protein] + H+ + NADPH <-> (R)-3-Hydroxydodecanoyl-[acyl-carrier protein] + NADP+ | cytosol | 2.3.1.86 | WP_022975208.1 or WP_022975904.1 or WP_022976102.1 or WP_022977354.1 or WP_022977521.1 or WP_084711610.1 | -
3HAD120: 3-hydroxyacyl-[acyl-carrier-protein] dehydratase (n-C12:0) | (R)-3-Hydroxydodecanoyl-[acyl-carrier protein] -> H2O + Trans-Dodec-2-enoyl-[acyl-carrier protein] | cytosol | 4.2.1.59 | WP_022975361.1 | -
EAR120x: Enoyl-[acyl-carrier-protein] reductase (NADH) (n-C12:0) | H+ + NADH + Trans-Dodec-2-enoyl-[acyl-carrier protein] -> Dodecanoyl-ACP (n-C12:0ACP) + NAD+ | cytosol | 2.3.1.- | WP_022977092.1 | -
3OAS140: 3-oxoacyl-[acyl-carrier-protein] synthase (n-C14:0) | Dodecanoyl-ACP (n-C12:0ACP) + H+ + Malonyl-[acyl-carrier protein] -> 3-Oxotetradecanoyl-[acyl-carrier protein] + Acyl carrier protein + CO2 | cytosol | 2.3.1.86 | WP_022975086.1 or WP_022975906.1 | -
3OAR140: 3-oxoacyl-[acyl-carrier-protein] reductase (n-C14:0) | 3-Oxotetradecanoyl-[acyl-carrier protein] + H+ + NADPH <-> (R)-3-Hydroxytetradecanoyl-[acyl-carrier protein] + NADP+ | cytosol | 2.3.1.86 | WP_022975208.1 or WP_022975904.1 or WP_022976102.1 or WP_022977354.1 or WP_022977521.1 or WP_084711610.1 | -
3HAD140: 3-hydroxyacyl-[acyl-carrier-protein] dehydratase (n-C14:0) | (R)-3-Hydroxytetradecanoyl-[acyl-carrier protein] -> H2O + Trans-Tetradec-2-enoyl-[acyl-carrier protein] | cytosol | 4.2.1.59 | WP_022975361.1 | -
EAR140x: Enoyl-[acyl-carrier-protein] reductase (NADH) (n-C14:0) | H+ + NADH + Trans-Tetradec-2-enoyl-[acyl-carrier protein] -> Myristoyl-ACP (n-C14:0ACP) + NAD+ | cytosol | 2.3.1.- | WP_022977092.1 | -
3OAS160: 3-oxoacyl-[acyl-carrier-protein] synthase (n-C16:0) | H+ + Malonyl-[acyl-carrier protein] + Myristoyl-ACP (n-C14:0ACP) -> 3-Oxohexadecanoyl-[acyl-carrier protein] + Acyl carrier protein + CO2 | cytosol | 2.3.1.86 | WP_022975086.1 or WP_022975906.1 | -
3OAR160: 3-oxoacyl-[acyl-carrier-protein] reductase (n-C16:0) | 3-Oxohexadecanoyl-[acyl-carrier protein] + H+ + NADPH <-> R-3-hydroxypalmitoyl-[acyl-carrier protein] + NADP+ | cytosol | 2.3.1.86 | WP_022975208.1 or WP_022975904.1 or WP_022976102.1 or WP_022977354.1 or WP_022977521.1 or WP_084711610.1 | -
3HAD160: 3-hydroxyacyl-[acyl-carrier-protein] dehydratase (n-C16:0) | R-3-hydroxypalmitoyl-[acyl-carrier protein] -> H2O + Trans-Hexadec-2-enoyl-[acyl-carrier protein] | cytosol | 4.2.1.59 | WP_022975361.1 | -
EAR160x: Enoyl-[acyl-carrier-protein] reductase (NADH) (n-C16:0) | H+ + NADH + Trans-Hexadec-2-enoyl-[acyl-carrier protein] -> NAD+ + Palmitoyl-ACP (n-C16:0ACP) | cytosol | 1.3.1.9 | WP_022977092.1 | -
3OAS180: 3-oxoacyl-[acyl-carrier-protein] synthase (n-C18:0) | H+ + Malonyl-[acyl-carrier protein] + Palmitoyl-ACP (n-C16:0ACP) -> 3-Oxooctadecanoyl-[acyl-carrier protein] + Acyl carrier protein + CO2 | cytosol | 2.3.1.41 | WP_022975086.1 or WP_022975906.1 | -
3OAR180: 3-oxoacyl-[acyl-carrier-protein] reductase (n-C18:0) | 3-Oxooctadecanoyl-[acyl-carrier protein] + H+ + NADPH <-> (R)-3-Hydroxyoctadecanoyl-[acyl-carrier protein] + NADP+ | cytosol | 1.1.1.100 | WP_022975208.1 or WP_022975904.1 or WP_022976102.1 or WP_022977354.1 or WP_022977521.1 or WP_084711610.1 | -
3HAD180: 3-hydroxyacyl-[acyl-carrier-protein] dehydratase (n-C18:0) | (R)-3-Hydroxyoctadecanoyl-[acyl-carrier protein] -> H2O + Trans-octadec-2-enoyl-[acyl-carrier protein] | cytosol | 4.2.1.61 | WP_022975361.1 | -
EAR180x: Enoyl-[acyl-carrier-protein] reductase (NADH) (n-C18:0) | H+ + NADH + Trans-octadec-2-enoyl-[acyl-carrier protein] -> NAD+ + Octadecanoyl-ACP (n-C18:0ACP) | cytosol | 1.3.1.9 | WP_022977092.1 | -
EAR180y: Enoyl-[acyl-carrier-protein] reductase (NADPH) (n-C18:0) | H+ + NADPH + Trans-octadec-2-enoyl-[acyl-carrier protein] -> NADP+ + Octadecanoyl-ACP (n-C18:0ACP) | cytosol | 1.3.1.10 | WP_022977092.1 | -
AACPS1: Acyl-[acyl-carrier-protein] synthetase (n-C14:0) | Acyl carrier protein + ATP + Tetradecanoate (n-C14:0) -> AMP + Myristoyl-ACP (n-C14:0ACP) + Diphosphate | cytosol | 6.2.1.20 | WP_028475802.1 | -
FA140ACPHi: Fatty-acyl-ACP hydrolase | H2O + Myristoyl-ACP (n-C14:0ACP) -> Acyl carrier protein + H+ + Tetradecanoate (n-C14:0) | cytosol | 3.1.2.14 | WP_022978374.1 | -
AACPS2: Acyl-[acyl-carrier-protein] synthetase  (n-C14:1) | Acyl carrier protein + ATP + Tetradecenoate (n-C14:1) -> AMP + Diphosphate + Cis-tetradec-7-enoyl-[acyl-carrier protein] (n-C14:1) | cytosol | 6.2.1.20 | WP_028475802.1 | -
3OAS161: 3-oxoacyl-[acyl-carrier-protein] synthase (n-C16:1) | H+ + Malonyl-[acyl-carrier protein] + Cis-tetradec-7-enoyl-[acyl-carrier protein] (n-C14:1) -> 3-oxo-cis-palm-9-eoyl-[acyl-carrier protein] + Acyl carrier protein + CO2 | cytosol | 2.3.1.41 | WP_022975086.1 | -
3OAR161: 3-oxoacyl-[acyl-carrier-protein] reductase (n-C16:1) | 3-oxo-cis-palm-9-eoyl-[acyl-carrier protein] + H+ + NADPH -> (R)-3-hydroxy-cis-palm-9-eoyl-[acyl-carrier protein] + NADP+ | cytosol | 1.1.1.100 | WP_022975208.1 or WP_022975904.1 or WP_022976102.1 or WP_022977354.1 or WP_022977521.1 or WP_084711610.1 | -
3HAD161: 3-hydroxyacyl-[acyl-carrier-protein] dehydratase (n-C16:1) | (R)-3-hydroxy-cis-palm-9-eoyl-[acyl-carrier protein] -> H2O + Trans-3-cis-9-palmitoleoyl-[acyl-carrier protein] | cytosol | 4.2.1.61 | WP_022975361.1 | -
EAR161x: Enoyl-[acyl-carrier-protein] reductase (NADH) (n-C16:1) | H+ + NADH + Trans-3-cis-9-palmitoleoyl-[acyl-carrier protein] -> Cis-hexadec-9-enoyl-[acyl-carrier protein] (n-C16:1) + NAD+ | cytosol | 1.3.1.9 | WP_022977092.1 | -
3OAS181: 3-oxoacyl-[acyl-carrier-protein] synthase (n-C18:1) | H+ + Cis-hexadec-9-enoyl-[acyl-carrier protein] (n-C16:1) + Malonyl-[acyl-carrier protein] -> 3-oxo-cis-vacc-11-enoyl-[acyl-carrier protein] + Acyl carrier protein + CO2 | cytosol | 2.3.1.179 | WP_022975086.1 or WP_022975906.1 | -
3OAR181: 3-oxoacyl-[acyl-carrier-protein] reductase (n-C18:1) | 3-oxo-cis-vacc-11-enoyl-[acyl-carrier protein] + H+ + NADPH -> (R)-3-hydroxy-cis-vacc-11-enoyl-[acyl-carrier protein] + NADP+ | cytosol | 1.1.1.100 | WP_022975208.1 or WP_022975904.1 or WP_022976102.1 or WP_022977354.1 or WP_022977521.1 or WP_084711610.1 | -
3HAD181: 3-hydroxyacyl-[acyl-carrier-protein] dehydratase (n-C18:1) | (R)-3-hydroxy-cis-vacc-11-enoyl-[acyl-carrier protein] -> H2O + Trans-3-cis-11-vacceoyl-[acyl-carrier protein] | cytosol | 4.2.1.61 | WP_022975361.1 | -
EAR181x: Enoyl-[acyl-carrier-protein] reductase (NADH) (n-C18:1) | H+ + NADH + Trans-3-cis-11-vacceoyl-[acyl-carrier protein] -> NAD+ + Cis-octadec-11-enoyl-[acyl-carrier protein] (n-C18:1) | cytosol | 1.3.1.9 | WP_022977092.1 | -
EAR181y: Enoyl-[acyl-carrier-protein] reductase (NADPH) (n-C18:1) | H+ + NADPH + Trans-3-cis-11-vacceoyl-[acyl-carrier protein] -> NADP+ + Cis-octadec-11-enoyl-[acyl-carrier protein] (n-C18:1) | cytosol | 1.3.1.10 | WP_022977092.1 | -
AACPS3: Acyl-[acyl-carrier-protein] synthetase  (n-C16:0) | Acyl carrier protein + ATP + Hexadecanoate (n-C16:0) -> AMP + Palmitoyl-ACP (n-C16:0ACP) + Diphosphate | cytosol | 6.2.1.20 | WP_028475802.1 | -
FA160ACPHi: Fatty-acyl-ACP hydrolase | H2O + Palmitoyl-ACP (n-C16:0ACP) -> Acyl carrier protein + H+ + Hexadecanoate (n-C16:0) | cytosol | 3.1.2.14 | WP_022978374.1 | -
AACPS4: Acyl-[acyl-carrier-protein] synthetase  (n-C16:1) | Acyl carrier protein + ATP + Hexadecenoate (n-C16:1) -> AMP + Cis-hexadec-9-enoyl-[acyl-carrier protein] (n-C16:1) + Diphosphate | cytosol | - | WP_028475802.1 | -
FA161ACPHi: Fatty-acyl-ACP hydrolase | H2O + Cis-hexadec-9-enoyl-[acyl-carrier protein] (n-C16:1) -> Acyl carrier protein + H+ + Hexadecenoate (n-C16:1) | cytosol | 3.1.2.14 | WP_022978374.1 | -
AACPS5: Acyl-[acyl-carrier-protein] synthetase  (n-C18:1) | Acyl carrier protein + ATP + Octadecenoate (n-C18:1) -> AMP + Cis-octadec-11-enoyl-[acyl-carrier protein] (n-C18:1) + Diphosphate | cytosol | - | WP_028475802.1 | -
AACPS6: Acyl-[acyl-carrier-protein] synthetase  (n-C18:0) | Acyl carrier protein + ATP + Octadecanoate (n-C18:0) -> AMP + Octadecanoyl-ACP (n-C18:0ACP) + Diphosphate | cytosol | 6.2.1.20 | WP_028475802.1 | -
AACPS7: Acyl-[acyl-carrier-protein] synthetase  (n-C12:0) | Acyl carrier protein + ATP + Dodecanoate (n-C12:0) -> AMP + Dodecanoyl-ACP (n-C12:0ACP) + Diphosphate | cytosol | 6.2.1. | WP_028475802.1 | -
FA120ACPHi: Fatty-acyl-ACP hydrolase | Dodecanoyl-ACP (n-C12:0ACP) + H2O -> Acyl carrier protein + Dodecanoate (n-C12:0) + H+ | cytosol | 3.1.2.21 | WP_022978374.1 | -
AACPS8: Acyl-[acyl-carrier-protein] synthetase  (n-C10:0) | Acyl carrier protein + ATP + Decanoate (n-C10:0) -> AMP + Decanoyl-ACP (n-C10:0ACP) + Diphosphate | cytosol | 6.2.1.20 | WP_028475802.1 | -
FA100ACPHi: Fatty-acyl-ACP hydrolase | Decanoyl-ACP (n-C10:0ACP) + H2O -> Acyl carrier protein + Decanoate (n-C10:0) + H+ | cytosol | 3.1.2.21 | WP_022978374.1 | -
AACPS9: Acyl-[acyl-carrier-protein] synthetase  (n-C8:0) | Acyl carrier protein + ATP + Octanoate (n-C8:0) -> AMP + Octanoyl-ACP (n-C8:0ACP) + Diphosphate | cytosol | 6.2.1. | WP_028475802.1 | -
FA80ACPHi: Fatty-acyl-ACP hydrolase | H2O + Octanoyl-ACP (n-C8:0ACP) -> Acyl carrier protein + H+ + Octanoate (n-C8:0) | cytosol | 3.1.2.21 | WP_022978374.1 | -
EAR161y: Enoyl-[acyl-carrier-protein] reductase (NADPH) (n-C16:1) | H+ + NADPH + Trans-3-cis-9-palmitoleoyl-[acyl-carrier protein] -> Cis-hexadec-9-enoyl-[acyl-carrier protein] (n-C16:1) + NADP+ | cytosol | 1.3.1.10 | WP_022977092.1 | -
FA141ACPHi: Fatty-acyl-ACP hydrolase | H2O + Cis-tetradec-7-enoyl-[acyl-carrier protein] (n-C14:1) -> Acyl carrier protein + H+ + Tetradecenoate (n-C14:1) | cytosol | 3.1.2.14 | WP_022978374.1 | -
EAR160y: Enoyl-[acyl-carrier-protein] reductase (NADPH) (n-C16:0) | H+ + NADPH + Trans-Hexadec-2-enoyl-[acyl-carrier protein] -> NADP+ + Palmitoyl-ACP (n-C16:0ACP) | cytosol | 1.3.1.10 | WP_022977092.1 | -
EAR140y: Enoyl-[acyl-carrier-protein] reductase (NADPH) (n-C14:0) | H+ + NADPH + Trans-Tetradec-2-enoyl-[acyl-carrier protein] -> Myristoyl-ACP (n-C14:0ACP) + NADP+ | cytosol | 2.3.1.86 | WP_022977092.1 | -
EAR120y: Enoyl-[acyl-carrier-protein] reductase (NADPH) (n-C12:0) | H+ + NADPH + Trans-Dodec-2-enoyl-[acyl-carrier protein] -> Dodecanoyl-ACP (n-C12:0ACP) + NADP+ | cytosol | 2.3.1.86 | WP_022977092.1 | -
EAR100y: Enoyl-[acyl-carrier-protein] reductase (NADPH) (n-C10:0) | H+ + NADPH + Trans-Dec-2-enoyl-[acyl-carrier protein] -> Decanoyl-ACP (n-C10:0ACP) + NADP+ | cytosol | 2.3.1.86 | WP_022977092.1 | -
T2DECAI: Trans-2-decenoyl-ACP isomerase | Trans-Dec-2-enoyl-[acyl-carrier protein] <-> Cis-dec-3-enoyl-[acyl-carrier protein] (n-C10:1) | cytosol | - | WP_022975361.1 | -
3OAS121: 3-oxoacyl-[acyl-carrier-protein] synthase (n-C12:1) | Cis-dec-3-enoyl-[acyl-carrier protein] (n-C10:1) + H+ + Malonyl-[acyl-carrier protein] -> 3-oxo-cis-dodec-5-enoyl-[acyl-carrier protein] + Acyl carrier protein + CO2 | cytosol | 2.3.1.41 | WP_022975086.1 | -
3OAR121: 3-oxoacyl-[acyl-carrier-protein] reductase (n-C12:1) | 3-oxo-cis-dodec-5-enoyl-[acyl-carrier protein] + H+ + NADPH -> (R)-3-hydroxy-cis-dodec-5-enoyl-[acyl-carrier protein] + NADP+ | cytosol | 1.1.1.100 | WP_022975208.1 or WP_022975904.1 or WP_022976102.1 or WP_022977354.1 or WP_022977521.1 or WP_084711610.1 | -
3HAD121: 3-hydroxyacyl-[acyl-carrier-protein] dehydratase (n-C12:1) | (R)-3-hydroxy-cis-dodec-5-enoyl-[acyl-carrier protein] -> H2O + Trans-3-cis-5-dodecenoyl-[acyl-carrier protein] | cytosol | 4.2.1.61 | WP_022975361.1 | -
EAR121x: Enoyl-[acyl-carrier-protein] reductase (NADH) (n-C12:1) | H+ + NADH + Trans-3-cis-5-dodecenoyl-[acyl-carrier protein] -> Cis-dodec-5-enoyl-[acyl-carrier protein] (n-C12:1) + NAD+ | cytosol | 1.3.1.9 | WP_022977092.1 | -
3OAS141: 3-oxoacyl-[acyl-carrier-protein] synthase (n-C14:1) | Cis-dodec-5-enoyl-[acyl-carrier protein] (n-C12:1) + H+ + Malonyl-[acyl-carrier protein] -> 3-oxo-cis-myristol-7-eoyl-[acyl-carrier protein] + Acyl carrier protein + CO2 | cytosol | 2.3.1.41 | WP_022975086.1 | -
3OAR141: 3-oxoacyl-[acyl-carrier-protein] reductase (n-C14:1) | 3-oxo-cis-myristol-7-eoyl-[acyl-carrier protein] + H+ + NADPH -> (R)-3-hydroxy-cis-myristol-7-eoyl-[acyl-carrier protein] + NADP+ | cytosol | 1.1.1.100 | WP_022975208.1 or WP_022975904.1 or WP_022976102.1 or WP_022977354.1 or WP_022977521.1 or WP_084711610.1 | -
3HAD141: 3-hydroxyacyl-[acyl-carrier-protein] dehydratase (n-C14:1) | (R)-3-hydroxy-cis-myristol-7-eoyl-[acyl-carrier protein] -> H2O + Trans-3-cis-7-myristoleoyl-[acyl-carrier protein] | cytosol | 4.2.1.61 | WP_022975361.1 | -
EAR141x: Enoyl-[acyl-carrier-protein] reductase (NADH) (n-C14:1) | H+ + NADH + Trans-3-cis-7-myristoleoyl-[acyl-carrier protein] -> NAD+ + Cis-tetradec-7-enoyl-[acyl-carrier protein] (n-C14:1) | cytosol | 1.3.1.9 | WP_022977092.1 | -
EAR141y: Enoyl-[acyl-carrier-protein] reductase (NADPH) (n-C14:1) | H+ + NADPH + Trans-3-cis-7-myristoleoyl-[acyl-carrier protein] -> NADP+ + Cis-tetradec-7-enoyl-[acyl-carrier protein] (n-C14:1) | cytosol | 1.3.1.10 | WP_022977092.1 | -
EAR121y: Enoyl-[acyl-carrier-protein] reductase (NADPH) (n-C12:1) | H+ + NADPH + Trans-3-cis-5-dodecenoyl-[acyl-carrier protein] -> Cis-dodec-5-enoyl-[acyl-carrier protein] (n-C12:1) + NADP+ | cytosol | 1.3.1.10 | WP_022977092.1 | -
EAR80y: Enoyl-[acyl-carrier-protein] reductase (NADPH) (n-C8:0) | H+ + NADPH + Trans-Oct-2-enoyl-[acyl-carrier protein] -> NADP+ + Octanoyl-ACP (n-C8:0ACP) | cytosol | 2.3.1.86 | WP_022977092.1 | -
EAR60y: Enoyl-[acyl-carrier-protein] reductase (NADPH) (n-C6:0) | H+ + NADPH + Trans-Hex-2-enoyl-[acyl-carrier protein] -> Hexanoyl-ACP (n-C6:0ACP) + NADP+ | cytosol | 2.3.1.86 | WP_022977092.1 | -
EAR40y: Enoyl-[acyl-carrier-protein] reductase (NADPH) (n-C4:0) | But-2-enoyl-[acyl-carrier protein] + H+ + NADPH -> Butyryl-ACP (n-C4:0ACP) + NADP+ | cytosol | 2.3.1.86 | WP_022977092.1 | -
ALAALAr: D-alanine-D-alanine ligase (reversible) | 2 D-Alanine + ATP <-> ADP + D-Alanyl-D-alanine + H+ + Phosphate | cytosol | 6.3.2.4 | WP_022976180.1 | -
UGMDDS: UDP-N-acetylmuramoyl-L-alanyl-D-glutamyl-meso-2,6-diaminopimeloyl-D-alanyl-D-alanine synthetase | D-Alanyl-D-alanine + ATP + UDP-N-acetylmuramoyl-L-alanyl-D-gamma-glutamyl-meso-2,6-diaminopimelate -> ADP + H+ + Phosphate + UDP-N-acetylmuramoyl-L-alanyl-D-glutamyl-meso-2,6-diaminopimeloyl-D-alanyl-D-alanine | cytosol | 6.3.2.10 | WP_028475250.1 | -
PAPPT3: Phospho-N-acetylmuramoyl-pentapeptide-transferase (meso-2,6-diaminopimelate) | Undecaprenyl phosphate + UDP-N-acetylmuramoyl-L-alanyl-D-glutamyl-meso-2,6-diaminopimeloyl-D-alanyl-D-alanine -> Undecaprenyl-diphospho-N-acetylmuramoyl-L-alanyl-D-glutamyl-meso-2,6-diaminopimeloyl-D-alanyl-D-alanine + UMP | cytosol | 2.7.8.13 | WP_022976186.1 | -
UAGPT3: UDP-N-acetylglucosamine-N-acetylmuramyl-(pentapeptide)pyrophosphoryl-undecaprenol N-acetylglucosamine transferase | UDP-N-acetyl-D-glucosamine + Undecaprenyl-diphospho-N-acetylmuramoyl-L-alanyl-D-glutamyl-meso-2,6-diaminopimeloyl-D-alanyl-D-alanine -> H+ + Undecaprenyl-diphospho-N-acetylmuramoyl-(N-acetylglucosamine)-L-ala-D-glu-meso-2,6-diaminopimeloyl-D-ala-D-ala + UDP | cytosol | 2.4.1.227 | WP_022976183.1 | -
ETHAAL: Ethanolamine ammonia-lyase | Ethanolamine -> Acetaldehyde + Ammonium | cytosol | 4.3.1.7 | WP_022976293.1 and WP_022976294.1 | -
FACOAL100t2pp: Fatty-acid-CoA ligase (decanoate transport via vectoral Co-A coupling) | ATP [cytosol] + CoA [cytosol] + Decanoate (n-C10:0) [periplasm] + H+ [periplasm] -> AMP [cytosol] + Decanoyl-CoA (n-C10:0CoA) [cytosol] + H+ [cytosol] + Diphosphate [cytosol] | several | - | WP_022974812.1 or WP_022975007.1 or WP_022975142.1 or WP_022977969.1 or WP_033417829.1 or WP_084711541.1 or WP_084711651.1 | -
FACOAE100: Fatty-acid-CoA thioesterase (decanoate) | Decanoyl-CoA (n-C10:0CoA) + H2O -> CoA + Decanoate (n-C10:0) + H+ | cytosol | 3.1.2.2 | WP_022978489.1 | -
FACOAL120t2pp: Fatty-acid-CoA ligase (dodecanoate transport via vectoral Co-A coupling) | ATP [cytosol] + CoA [cytosol] + Dodecanoate (n-C12:0) [periplasm] + H+ [periplasm] -> AMP [cytosol] + Dodecanoyl-CoA (n-C12:0CoA) [cytosol] + H+ [cytosol] + Diphosphate [cytosol] | several | - | WP_022974812.1 or WP_022975007.1 or WP_022975142.1 or WP_022977969.1 or WP_033417829.1 or WP_084711541.1 or WP_084711651.1 | -
FACOAE120: Fatty-acid-CoA thioesterase (dodecanoate) | Dodecanoyl-CoA (n-C12:0CoA) + H2O -> CoA + Dodecanoate (n-C12:0) + H+ | cytosol | 3.1.2.2 | WP_022978489.1 | -
FACOAL140t2pp: Fatty-acid-CoA ligase (tetradecanoate transport via vectoral Co-A coupling) | ATP [cytosol] + CoA [cytosol] + H+ [periplasm] + Tetradecanoate (n-C14:0) [periplasm] -> AMP [cytosol] + H+ [cytosol] + Diphosphate [cytosol] + Tetradecanoyl-CoA (n-C14:0CoA) [cytosol] | several | - | WP_022974812.1 or WP_022975007.1 or WP_022975142.1 or WP_022977969.1 or WP_033417829.1 or WP_084711541.1 or WP_084711651.1 | -
FACOAE140: Fatty-acid-CoA thioesterase (tetradecanoate) | H2O + Tetradecanoyl-CoA (n-C14:0CoA) -> CoA + H+ + Tetradecanoate (n-C14:0) | cytosol | 3.1.2.2 | WP_022978489.1 or WP_051144501.1 | -
FACOAL141t2pp: Fatty-acid-CoA ligase (tetradecenoate transport via vectoral Co-A coupling) | ATP [cytosol] + CoA [cytosol] + H+ [periplasm] + Tetradecenoate (n-C14:1) [periplasm] -> AMP [cytosol] + H+ [cytosol] + Diphosphate [cytosol] + Tetradecenoyl-CoA (n-C14:1CoA) [cytosol] | several | - | WP_022974812.1 or WP_022975007.1 or WP_022975142.1 or WP_022977969.1 or WP_033417829.1 or WP_084711541.1 or WP_084711651.1 | -
FACOAE141: Fatty-acid-CoA thioesterase (tetradecenoate) | H2O + Tetradecenoyl-CoA (n-C14:1CoA) -> CoA + H+ + Tetradecenoate (n-C14:1) | cytosol | - | WP_022978489.1 | -
FACOAL160t2pp: Fatty-acid-CoA ligase (hexadecanoate transport via vectoral Co-A coupling) | ATP [cytosol] + CoA [cytosol] + H+ [periplasm] + Hexadecanoate (n-C16:0) [periplasm] -> AMP [cytosol] + H+ [cytosol] + Palmitoyl-CoA (n-C16:0CoA) [cytosol] + Diphosphate [cytosol] | several | - | WP_022974812.1 or WP_022975007.1 or WP_022975142.1 or WP_022977969.1 or WP_033417829.1 or WP_084711541.1 or WP_084711651.1 | -
FACOAE160: Fatty-acid-CoA thioesterase (hexadecanoate) | H2O + Palmitoyl-CoA (n-C16:0CoA) -> CoA + H+ + Hexadecanoate (n-C16:0) | cytosol | 3.1.2.22 | WP_022978489.1 or WP_051144501.1 | -
FACOAL161t2pp: Fatty-acid-CoA ligase (hexadecenoate transport via vectoral Co-A coupling) | ATP [cytosol] + CoA [cytosol] + H+ [periplasm] + Hexadecenoate (n-C16:1) [periplasm] -> AMP [cytosol] + H+ [cytosol] + Hexadecenoyl-CoA (n-C16:1CoA) [cytosol] + Diphosphate [cytosol] | several | - | WP_022974812.1 or WP_022975007.1 or WP_022975142.1 or WP_022977969.1 or WP_033417829.1 or WP_084711541.1 or WP_084711651.1 | -
FACOAE161: Fatty-acid-CoA thioesterase (hexadecenoate) | H2O + Hexadecenoyl-CoA (n-C16:1CoA) -> CoA + H+ + Hexadecenoate (n-C16:1) | cytosol | - | WP_022978489.1 or WP_051144501.1 | -
FACOAL180t2pp: Fatty-acid-CoA ligase (octadecanoate transport via vectoral Co-A coupling) | ATP [cytosol] + CoA [cytosol] + H+ [periplasm] + Octadecanoate (n-C18:0) [periplasm] -> AMP [cytosol] + H+ [cytosol] + Diphosphate [cytosol] + Stearoyl-CoA (n-C18:0CoA) [cytosol] | several | - | WP_022974812.1 or WP_022975007.1 or WP_022975142.1 or WP_022977969.1 or WP_033417829.1 or WP_084711541.1 or WP_084711651.1 | -
FACOAE180: Fatty-acid-CoA thioesterase (octadecanoate) | H2O + Stearoyl-CoA (n-C18:0CoA) -> CoA + H+ + Octadecanoate (n-C18:0) | cytosol | 3.1.2.2 | WP_022978489.1 | -
FACOAL181t2pp: Fatty-acid-CoA ligase (octadecenoate transport via vectoral Co-A coupling) | ATP [cytosol] + CoA [cytosol] + H+ [periplasm] + Octadecenoate (n-C18:1) [periplasm] -> AMP [cytosol] + H+ [cytosol] + Octadecenoyl-CoA (n-C18:1CoA) [cytosol] + Diphosphate [cytosol] | several | - | WP_022974812.1 or WP_022975007.1 or WP_022975142.1 or WP_022977969.1 or WP_033417829.1 or WP_084711541.1 or WP_084711651.1 | -
FACOAE181: Fatty-acid-CoA thioesterase (octadecenoate) | H2O + Octadecenoyl-CoA (n-C18:1CoA) -> CoA + H+ + Octadecenoate (n-C18:1) | cytosol | - | WP_022978489.1 | -
FACOAL60t2pp: Fatty-acid-CoA ligase (hexanoate transport via vectoral Co-A coupling) | ATP [cytosol] + CoA [cytosol] + H+ [periplasm] + Hexanoate (n-C6:0) [periplasm] -> AMP [cytosol] + H+ [cytosol] + Hexanoyl-CoA (n-C6:0CoA) [cytosol] + Diphosphate [cytosol] | several | - | WP_022974812.1 or WP_022975007.1 or WP_022975142.1 or WP_022977969.1 or WP_033417829.1 or WP_084711541.1 or WP_084711651.1 | -
FACOAE60: Fatty-acid-CoA thioesterase (hexanoate) | H2O + Hexanoyl-CoA (n-C6:0CoA) -> CoA + H+ + Hexanoate (n-C6:0) | cytosol | - | WP_022978489.1 | -
FACOAL80t2pp: Fatty-acid-CoA ligase (octanoate transport via vectoral Co-A coupling) | ATP [cytosol] + CoA [cytosol] + H+ [periplasm] + Octanoate (n-C8:0) [periplasm] -> AMP [cytosol] + H+ [cytosol] + Octanoyl-CoA (n-C8:0CoA) [cytosol] + Diphosphate [cytosol] | several | - | WP_022974812.1 or WP_022975007.1 or WP_022975142.1 or WP_022977969.1 or WP_033417829.1 or WP_084711541.1 or WP_084711651.1 | -
FACOAE80: Fatty-acid-CoA thioesterase (octanoate) | H2O + Octanoyl-CoA (n-C8:0CoA) -> CoA + H+ + Octanoate (n-C8:0) | cytosol | - | WP_022978489.1 | -
G1PACT: Glucosamine-1-phosphate N-acetyltransferase | Acetyl-CoA + D-Glucosamine 1-phosphate -> N-Acetyl-D-glucosamine 1-phosphate + CoA + H+ | cytosol | 2.3.1.157 | WP_028475239.1 | -
UAGDP: UDP-N-acetylglucosamine diphosphorylase | N-Acetyl-D-glucosamine 1-phosphate + H+ + UTP -> Diphosphate + UDP-N-acetyl-D-glucosamine | cytosol | 2.7.7.23 | WP_028475239.1 | -
UAGCVT: UDP-N-acetylglucosamine 1-carboxyvinyltransferase | Phosphoenolpyruvate + UDP-N-acetyl-D-glucosamine -> Phosphate + UDP-N-acetyl-3-O-(1-carboxyvinyl)-D-glucosamine | cytosol | 2.5.1.7 | WP_022976298.1 | -
UAPGR: UDP-N-acetylenolpyruvoylglucosamine reductase | H+ + NADPH + UDP-N-acetyl-3-O-(1-carboxyvinyl)-D-glucosamine -> NADP+ + UDP-N-acetylmuramate | cytosol | 1.3.1.98 | WP_022976181.1 | -
UAMAS: UDP-N-acetylmuramoyl-L-alanine synthetase | L-Alanine + ATP + UDP-N-acetylmuramate -> ADP + H+ + Phosphate + UDP-N-acetylmuramoyl-L-alanine | cytosol | 6.3.2.8 | WP_022976182.1 | -
UAMAGS: UDP-N-acetylmuramoyl-L-alanyl-D-glutamate synthetase | ATP + D-Glutamate + UDP-N-acetylmuramoyl-L-alanine -> ADP + H+ + Phosphate + UDP-N-acetylmuramoyl-L-alanyl-D-glutamate | cytosol | 6.3.2.9 | WP_022976185.1 | -
UAAGDS: UDP-N-acetylmuramoyl-L-alanyl-D-glutamyl-meso-2,6-diaminopimelate synthetase | Meso-2,6-Diaminoheptanedioate + ATP + UDP-N-acetylmuramoyl-L-alanyl-D-glutamate -> ADP + H+ + Phosphate + UDP-N-acetylmuramoyl-L-alanyl-D-gamma-glutamyl-meso-2,6-diaminopimelate | cytosol | 6.3.2.13 | WP_022976188.1 | -
G1PTT: Glucose-1-phosphate thymidylyltransferase | DTTP + D-Glucose 1-phosphate + H+ -> DTDPglucose + Diphosphate | cytosol | 2.7.7.24 | WP_022975808.1 | -
TDPGDH: DTDPglucose 4,6-dehydratase | DTDPglucose -> DTDP-4-dehydro-6-deoxy-D-glucose + H2O | cytosol | 4.2.1.46 | WP_022975809.1 or WP_028475268.1 or WP_028475341.1 | -
TDPDRE: DTDP-4-dehydrorhamnose 3,5-epimerase | DTDP-4-dehydro-6-deoxy-D-glucose -> DTDP-4-dehydro-6-deoxy-L-mannose | cytosol | 5.1.3.13 | WP_022975807.1 | -
TDPDRR: DTDP-4-dehydrorhamnose reductase | DTDP-4-dehydro-6-deoxy-L-mannose + H+ + NADPH -> DTDP-L-rhamnose + NADP+ | cytosol | 1.1.1.133 | WP_022975806.1 | -
GALUi: UTP-glucose-1-phosphate uridylyltransferase (irreversible) | D-Glucose 1-phosphate + H+ + UTP -> Diphosphate + UDPglucose | cytosol | 2.7.7.9 | WP_022975192.1 | -
UDPGD: UDPglucose 6-dehydrogenase | H2O + 2 NAD+ + UDPglucose -> 3 H+ + 2 NADH + UDP-D-glucuronate | cytosol | 1.1.1.22 | WP_022975793.1 or WP_022976890.1 | -
GF6PTA: Glutamine-fructose-6-phosphate transaminase | D-Fructose 6-phosphate + L-Glutamine -> D-Glucosamine 6-phosphate + L-Glutamate | cytosol | 2.6.1.16 | WP_022978369.1 | -
PGAMT: Phosphoglucosamine mutase | D-Glucosamine 1-phosphate <-> D-Glucosamine 6-phosphate | cytosol | 5.4.2.10 | WP_022975577.1 | -
GLUR: Glutamate racemase | D-Glutamate <-> L-Glutamate | cytosol | 5.1.1.3 | WP_022977443.1 | -
MI1PP: Myo-inositol 1-phosphatase | H2O + 1D-myo-Inositol 1-phosphate -> Myo-Inositol + Phosphate | cytosol | 3.1.3.25 | WP_022978096.1 | -
UDCPDP: Undecaprenyl-diphosphatase | H2O + Undecaprenyl diphosphate -> H+ + Phosphate + Undecaprenyl phosphate | cytosol | - | WP_022976551.1 | -
UPLA4NT: Undecaprenyl phosphate 4-amino-4-deoxy L-arabinose synthase | Undecaprenyl phosphate + Uridine 5''-diphospho-{beta}-4-deoxy-4-amino-L-arabinose -> Undecaprenyl phosphate-4-amino-4-deoxy-L-arabinose + UDP | cytosol | - | WP_022975500.1 | -
UDCPPtexi: Undecaprenyl phosphate transport (external to cytoplasm) | Undecaprenyl phosphate [extracellular space] -> Undecaprenyl phosphate [cytosol] | several | - | - | -
GDPMNP: GDP-mannose phyrophosphatase | GDP-D-mannose + H2O -> GMP + 2 H+ + D-Mannose 1-phosphate | cytosol | 3.6.1.21 | - | -
MAN1PT2: Mannose-1-phosphate guanylyltransferase (GDP) | GDP + H+ + D-Mannose 1-phosphate -> GDP-D-mannose + Phosphate | cytosol | 2.7.7.22 | WP_022977841.1 or WP_022978431.1 | -